Reactions with no subsystem in an organism or community that the file does not name
Subsystem of iNS937 (AdrianoSilva19/Lipid_GEM), a genome-scale metabolic model of an organism or community that the file does not name. It holds 95 reactions and 84 genes.

reaction | equation | compartment | EC | gene rule | PMID
ATPSh: ATP synthase | ADP [H] + 4 H+ [U] + Phosphate [H] => ATP [H] + 3 H+ [H] + H2O [U] | several | 3.6.3.14 | 537_atpI_cp and 537_atpH_cp and 537_atpG_cp and 537_atpF_cp and 537_atpE_cp and 537_atpB_cp and 537_atpA_cp | -
SUCDHh: succinate dehydrogenase (chloroplast) | FAD + Succinate => FADH2 + Fumarate | H | 1.3.5.1 | - | -
URFGTT | S-Adenosyl-L-homocysteine + H+ + 2-Octaprenyl-3-methyl-6-methoxy-1,4-benzoquinone => S-Adenosyl-L-methionine + 2-Octaprenyl-6-methoxy-1,4-benzoquinone | cytoplasm | 2.1.1.163, 2.1.1.201 | evm.model.NODE_1262_length_5635_cov_40.429459.1 | -
AMETtr | S-Adenosyl-L-methionine [cytoplasm] <=> amet [endoplasmic_reticulum] | several | - | - | -
ORNCD: Ornithine cyclodeaminase | Ammonium + L-Proline => L-Ornithine | cytoplasm | 4.3.1.12 | - | - Closed in the default model.
R00025: ethylnitronate:oxygen 2-oxidoreductase (nitrite-forming) | O2 + Reduced FMN + Ethylnitronate <=> Acetaldehyde + FMN + H+ + H2O + Nitrite | cytoplasm | - | NSV4U005531.m.23126 | -
R00519: Formate:NAD+ oxidoreductase | Formate + NAD+ <=> CO2 + NADH | cytoplasm | - | - | -
R00281: NADH:acceptor oxidoreductase | H+ + NADH + Ubiquinone <=> NAD+ + Ubiquinol-8 | cytoplasm | - | NSV4U003927.m.20753 or NSV4U011714.m.30514 | -
R00086: myosin ATPase | ATP + H2O <=> ADP + H+ + Phosphate | mitochondrion | - | NSV4U020507.m.37323 | -
R00157: Uridine triphosphate:AMP phosphotransferase | AMP + UTP <=> ADP + UDP | cytoplasm | - | NSV4U006283.m.24107 | -
R01878: Cytidine aminohydrolase | Cytidine + H+ + H2O <=> Ammonium + Uridine | cytoplasm | - | - | -
R00100: NADH-cytochrome b5 reductase | Ferricytochrome b5 + NADH <=> Ferrocytochrome b5 + H+ + NAD+ | cytoplasm | - | NSV4U004567.m.21655 | -
R00955: UDP-glucose:alpha-D-galactose-1-phosphate uridylyltransferase | alpha-D-Galactose 1-phosphate + UDP-glucose <=> D-Glucose 1-phosphate + UDP-galactose | cytoplasm | - | - | -
R00293: UDP-glucose 46-dehydratase | 2 H+ + UDP-glucose <=> H2O + UDP-4-dehydro-6-deoxy-D-glucose | cytoplasm | - | NSV4U002001.m.17653 | -
R00889: GDP-mannose 35-epimerase | GDP-D-mannose + 2 H+ <=> GDP-L-galactose | cytoplasm | - | NSV4U003839.m.20607 | -
R01253: proline dehydrogenase | NAD+ + L-Proline <=> 1-Pyrroline-5-carboxylate + 2 H+ + NADH | mitochondrion | - | evm.model.NODE_3058_length_13163_cov_47.943249.3 | -
R00707: Delta1-pyrroline-5-carboxylate dehydrogenase | 1-Pyrroline-5-carboxylate + 2 H2O + NAD+ <=> L-Glutamate + H+ + NADH | mitochondrion | - | NSV4U002473.m.18411 or NSV4U002473.m.18414 | -
R01166: Ammonia | L-Carnosine + H2O <=> beta-Alanine + L-Histidine | H | - | NSV4U004328.m.21324 or NSV4U004328.m.21325 | -
R05818: 1516-dihydrobiliverdin:ferredoxin oxidoreductase | Biliverdin + Reduced ferredoxin + 2 H+ <=> Oxidized ferredoxin + 1516-Dihydrobiliverdin | H | - | evm.model.NODE_2177_length_31239_cov_32.154549.8 | -
R05819: phycoerythrobilin:ferredoxin oxidoreductase | Reduced ferredoxin + 1516-Dihydrobiliverdin <=> Oxidized ferredoxin + (3Z)-Phycoerythrobilin | H | - | evm.model.NODE_13541_length_57368_cov_30.726921.7 | -
R00220: L-serine ammonia-lyase | L-Serine <=> Ammonium + Pyruvate | cytoplasm | - | NSV4U008260.m.26705 or NSV4U015600.m.33898 | -
C00014th: Ammonia transporter | Ammonium [cytoplasm] <=> Ammonium [H] | several | - | - | -
MME: Methylmalonyl-CoA epimerase | (S)-Methylmalonyl-CoA <=> (R)-Methylmalonyl-CoA | cytoplasm | 5.1.99.1 | - | -
glct | glc-A [extracellular] => alpha-D-glucose [cytoplasm] | several | - | - | -
OCDCEAth | octadecenoate (18:1(11Z)) [cytoplasm] <=> octadecenoate (18:1(11Z)) [H] | several | - | - | -
H2Otr | H2O [cytoplasm] <=> h2o [endoplasmic_reticulum] | several | - | - | -
CO2tr | CO2 [cytoplasm] <=> co2 [endoplasmic_reticulum] | several | - | - | -
O2tr | O2 [cytoplasm] <=> o2 [endoplasmic_reticulum] | several | - | - | -
H2tr | H2 [cytoplasm] <=> h2 [endoplasmic_reticulum] | several | - | - | -
HYDAr | 2 fdxrd <=> h2 + 2 h + 2 fdxox | endoplasmic_reticulum | - | - | -
NADHtr | NADH [cytoplasm] <=> nadh [endoplasmic_reticulum] | several | - | - | -
NADPHtr | NADPH [cytoplasm] <=> nadph [endoplasmic_reticulum] | several | - | - | -
NADPtr | NADP+ [cytoplasm] <=> nadp [endoplasmic_reticulum] | several | - | - | -
NADtr | NAD+ [cytoplasm] <=> nad [endoplasmic_reticulum] | several | - | - | -
Htr: H transporter, endoplasmic reticulum | H+ [cytoplasm] <=> h [endoplasmic_reticulum] | several | - | - | -
COAtr: COA transporter, endoplasmic reticulum | CoA [cytoplasm] <=> coa [endoplasmic_reticulum] | several | - | - | -
G3Ptr | Glycerol 3-phosphate [cytoplasm] <=> glyc3p [endoplasmic_reticulum] | several | - | - | -
Pitr | Phosphate [cytoplasm] <=> pi [endoplasmic_reticulum] | several | - | - | -
ATPtr | ATP [cytoplasm] <=> atp [endoplasmic_reticulum] | several | - | - | -
AMPtr: AMP transporter, endoplasmic reticulum | AMP [cytoplasm] <=> amp [endoplasmic_reticulum] | several | - | - | -
PPitr | Diphosphate [cytoplasm] <=> ppi [endoplasmic_reticulum] | several | - | - | -
CDPEAtr | CDPethanolamine [cytoplasm] <=> cdpea [endoplasmic_reticulum] | several | - | - | -
CMPtr | CMP [cytoplasm] <=> cmp [endoplasmic_reticulum] | several | - | - | -
CTPtr | CTP [cytoplasm] <=> ctp [endoplasmic_reticulum] | several | - | - | -
CDPCHOLth | CDPcholine [cytoplasm] <=> cdp-choline [H] | several | - | - | -
CDPCHOLtr | CDPcholine [cytoplasm] <=> cdpchol [endoplasmic_reticulum] | several | - | - | -
AHCYStr: S-Adenosyl-L-homocysteine intracellular diffusion | S-Adenosyl-L-homocysteine [cytoplasm] <=> ahcys [endoplasmic_reticulum] | several | - | - | -
5MTAtr | 5-Methylthioadenosine [cytoplasm] <=> 5mta [endoplasmic_reticulum] | several | - | - | -
INOSTtr | myo-Inositol [cytoplasm] <=> inost [endoplasmic_reticulum] | several | - | - | -
FACOAE1819Zr | ocdce9coa + h2o => coa + h + ocdce9a | endoplasmic_reticulum | - | NSV4U003258.m.19722 | -
PGMh | 3-Phospho-D-glycerate <=> D-Glycerate 2-phosphate | H | - | - | -
ENOh | D-Glycerate 2-phosphate <=> H2O + Phosphoenolpyruvate | H | - | - | -
PYKh | ADP + H+ + Phosphoenolpyruvate => ATP + Pyruvate | H | - | - | -
EAR100y: Enoyl-[acyl-carrier-protein] reductase (NADPH) (n-C10:0) | H+ + NADPH + trans-Dec-2-enoyl-[acyl-carrier protein] => Decanoyl-ACP (n-C10:0ACP) + NADP+ | H | 2.3.1.86 | - | -
EAR120y: Enoyl-[acyl-carrier-protein] reductase (NADPH) (n-C12:0) | H+ + NADPH + trans-Dodec-2-enoyl-[acyl-carrier protein] => Dodecanoyl-ACP (n-C12:0ACP) + NADP+ | H | 2.3.1.86 | - | -
EAR140y: Enoyl-[acyl-carrier-protein] reductase (NADPH) (n-C14:0) | H+ + NADPH + trans-Tetradec-2-enoyl-[acyl-carrier protein] => Myristoyl-ACP (n-C14:0ACP) + NADP+ | H | 2.3.1.86 | - | -
EAR160y: Enoyl-[acyl-carrier-protein] reductase (NADPH) (n-C16:0) | H+ + NADPH + trans-Hexadec-2-enoyl-[acyl-carrier protein] => NADP+ + Palmitoyl-ACP (n-C16:0ACP) | H | 1.3.1.10 | - | -
EAR180y: Enoyl-[acyl-carrier-protein] reductase (NADPH) (n-C18:0) | H+ + NADPH + trans-octadec-2-enoyl-[acyl-carrier protein] => NADP+ + Octadecanoyl-ACP (n-C18:0ACP) | H | 1.3.1.10 | - | -
EAR181y: Enoyl-[acyl-carrier-protein] reductase (NADPH) (n-C18:1) | H+ + NADPH + trans-3-cis-11-vacceoyl-[acyl-carrier protein] => NADP+ + cis-octadec-11-enoyl-[acyl-carrier protein] ((11Z)-n-C18:1) | H | 1.3.1.10 | - | -
EAR40y: Enoyl-[acyl-carrier-protein] reductase (NADPH) (n-C4:0) | But-2-enoyl-[acyl-carrier protein] + H+ + NADPH => Butyryl-ACP (n-C4:0ACP) + NADP+ | H | 2.3.1.86 | - | -
EAR60y: Enoyl-[acyl-carrier-protein] reductase (NADPH) (n-C6:0) | H+ + NADPH + trans-Hex-2-enoyl-[acyl-carrier protein] => Hexanoyl-ACP (n-C6:0ACP) + NADP+ | H | 2.3.1.86 | - | -
EAR80y: Enoyl-[acyl-carrier-protein] reductase (NADPH) (n-C8:0) | H+ + NADPH + trans-Oct-2-enoyl-[acyl-carrier protein] => NADP+ + Octanoyl-ACP (n-C8:0ACP) | H | 2.3.1.86 | - | -
PAPA1601819Zh: phosphatidate phosphatase (16:0/18:1) | H2O + pa1601819Z => Phosphate + 12dgr1601819Z | H | - | evm.model.NODE_638_length_19197_cov_28.823669.3 | -
PAPA1819Z18111Zh: phosphatidate phosphatase (18:1/18:1) | H2O + pa1819Z18111Z => Phosphate + 12dgr1819Z18111Z | H | - | evm.model.NODE_638_length_19197_cov_28.823669.3 | -
PAPA1819Z1819Zh: phosphatidate phosphatase (18:1/18:1) | H2O + pa1819Z1819Z => Phosphate + 12dgr1819Z1819Z | H | - | evm.model.NODE_638_length_19197_cov_28.823669.3 | -
PAPA1801819Zh: phosphatidate phosphatase (18:0/18:1) | H2O + pa1801819Z => Phosphate + 12dgr1801819Z | H | - | evm.model.NODE_638_length_19197_cov_28.823669.3 | -
Transport_lipid_bodies | 0.00259627 tag140161161 [endoplasmic_reticulum] + 0.0178071 tag140160161 [endoplasmic_reticulum] + 0.00473411 tag140160160 [endoplasmic_reticulum] + 0.000982075 tag161161161 [endoplasmic_reticulum] + 0.000560853 tag140161182 [endoplasmic_reticulum] + 0.000890241 tag160162161 [endoplasmic_reticulum] + 0.0650012 tag161160161 [endoplasmic_reticulum] + 0.184681 tag160161160 [endoplasmic_reticulum] + 0.00303325 tag140160205 [endoplasmic_reticulum] + 0.0141948 tag161160182 [endoplasmic_reticulum] + 0.0892884 tag16016118111Z [endoplasmic_reticulum] + 0.0892884 tag1601611819Z [endoplasmic_reticulum] + 0.00430287 tag160160182 [endoplasmic_reticulum] + 0.085856 tag16016018111Z [endoplasmic_reticulum] + 0.085856 tag1601601819Z [endoplasmic_reticulum] + 0.0103329 tag160161205 [endoplasmic_reticulum] + 0.00681015 tag160161204 [endoplasmic_reticulum] + 0.00309743 tag160160205 [endoplasmic_reticulum] => 0.00259627 tag140161161 [lysosome] + 0.0178071 tag140160161 [lysosome] + 0.00473411 tag140160160 [lysosome] + 0.000982075 tag161161161 [lysosome] + 0.000560853 tag140161182 [lysosome] + 0.000890241 tag160162161 [lysosome] + 0.0650012 tag161160161 [lysosome] + 0.184681 tag160161160 [lysosome] + 0.00303325 tag140160205 [lysosome] + 0.0141948 tag161160182 [lysosome] + 0.0892884 tag16016118111Z [lysosome] + 0.0892884 tag1601611819Z [lysosome] + 0.00430287 tag160160182 [lysosome] + 0.085856 tag16016018111Z [lysosome] + 0.085856 tag1601601819Z [lysosome] + 0.0103329 tag160161205 [lysosome] + 0.00681015 tag160161204 [lysosome] + 0.00309743 tag160160205 [lysosome] | several | - | - | - Closed in the default model.
FACOAE160: palmitoyl-CoA hydrolase | H2O + hexadecanoyl-CoA => CoA + H+ + Hexadecanoate (n-C16:0) | H | 3.1.2.2, 3.1.2.22 | NSV4U003258.m.19722 | -
FACOAE180: stearoyl-CoA hydrolase | H2O + Stearoyl-CoA => CoA + H+ + octadecanoate (n-C18:0) | H | 3.1.2.2 | NSV4U003258.m.19722 | -
FACOAE1819Z: octadecenoyl(9Z)-CoA hydrolase | H2O + (9Z)-octadecenoyl-coa => CoA + H+ + octadecenoate (18:1(9Z)) | H | - | NSV4U003258.m.19722 | -
ALPHNH: Allophanate hydrolase | Allophanate + 3 H+ + H2O => 2 CO2 + 2 Ammonium | cytoplasm | 3.5.1.54 | NSV4U000149.m.14119 or NSV4U009645.m.28432 | -
FA160COAabcp: Fatty acyl CoA peroxisomal transport via ABC system | ATP [cytoplasm] + H2O [cytoplasm] + Palmitoyl-CoA (n-C16:0CoA) [cytoplasm] => ADP [cytoplasm] + H+ [cytoplasm] + Phosphate [cytoplasm] + Palmitoyl-CoA (n-C16:0CoA) [peroxisome] | several | - | - | -
ICDH_: Isocitrate dehydrogenase | Isocitrate + NADP+ => 2-Oxoglutarate + CO2 + NADPH | mitochondrion | - | evm.model.NODE_16872_length_109993_cov_22.762920.20 | -
ATPCL: ATP citrate synthase | ATP + Citrate + CoA => Acetyl-CoA + ADP + Oxaloacetate + Phosphate | cytoplasm | - | evm.model.NODE_1527_length_55426_cov_42.810394.2 | -
R00227: acetyl-CoA hydrolase | Acetyl-CoA + H2O <=> Acetate + CoA + H+ | cytoplasm | - | - | -
Biomass_Nanno_auto_N_depleted | 0.037062 Acetate [cytoplasm] + 0.00050418 alpha-Carotene [H] + 0.27375 L-Alanine [cytoplasm] + 0.00010084 Antheraxanthin [U] + 0.52414 L-Arabinose [cytoplasm] + 0.1502 L-Arginine [cytoplasm] + 0.067831 L-Asparagine [cytoplasm] + 0.067831 L-Aspartate [cytoplasm] + 29.9486 ATP [cytoplasm] + 0.025263 Butyrate (n-C4:0) [cytoplasm] + 0.0014117 beta-Carotene [U] + 0.010084 Chlorophyll a [U] + 0.10421 CTP [cytoplasm] + 0.0024225 L-Cysteine [cytoplasm] + 0.0021797 dATP [cytoplasm] + 0.003875 dCTP [cytoplasm] + 0.003875 dGTP [cytoplasm] + 0.0021797 dTTP [cytoplasm] + 0.697 D-Galactose [cytoplasm] + 0.081155 L-Glutamine [cytoplasm] + 0.081155 L-Glutamate [cytoplasm] + 0.10296 Glycine [cytoplasm] + 0.012084 Glycerol [cytoplasm] + 0.10421 GTP [cytoplasm] + 29.89 H2O [cytoplasm] + 0.0012113 L-Histidine [cytoplasm] + 0.032704 L-Isoleucine [cytoplasm] + 0.082366 L-Leucine [cytoplasm] + 0.00065544 Loroxanthin [U] + 0.0012605 Lutein [U] + 0.018169 L-Lysine [cytoplasm] + 0.32836 D-Mannose [cytoplasm] + 0.0024225 L-Methionine [cytoplasm] + 0.0005546 Neoxanthin [U] + 0.033916 L-Phenylalanine [cytoplasm] + 0.030046 Propionate (n-C3:0) [cytoplasm] + 0.047239 L-Proline [cytoplasm] + 0.020592 L-Serine [cytoplasm] + 0.082366 L-Threonine [cytoplasm] + 0.0012113 L-Tryptophan [cytoplasm] + 0.0012113 L-Tyrosine [cytoplasm] + 0.058616 UTP [cytoplasm] + 0.059352 L-Valine [cytoplasm] + 0.00035293 Violaxanthin [U] + 0.00030251 Zeaxanthin [U] + 0.0011 1,4-beta-glucan [cytoplasm] + 0.0087003 1-Phosphatidyl-D-myo-inositol (1-hexadecanoyl,2-hexadecenoyl, 16:0/16:1) [endoplasmic_reticulum] + 0.0087003 1-Phosphatidyl-D-myo-inositol (1-hexadecenoyl,2-hexadecenoyl, 16:1/16:1) [endoplasmic_reticulum] + 0.00042581 dgts161161 [endoplasmic_reticulum] + 0.0014559 dgts161205 [endoplasmic_reticulum] + 0.00055507 dgts204205 [endoplasmic_reticulum] + 0.0032662 dgts205205 [endoplasmic_reticulum] + 0.00055574 phosphatidylethanolamine (20:5/16:1) [endoplasmic_reticulum] + 0.00020766 phosphatidylethanolamine (18:0/18:1(11Z)) [endoplasmic_reticulum] + 0.00020766 phosphatidylethanolamine (18:0/18:1(9Z)) [endoplasmic_reticulum] + 0.00023789 phosphatidylethanolamine (20:4/18:3) [endoplasmic_reticulum] + 0.00023789 phosphatidylethanolamine (20:5/18:2) [endoplasmic_reticulum] + 0.00023564 phosphatidylethanolamine (20:5/18:1(11Z)) [endoplasmic_reticulum] + 0.00023564 phosphatidylethanolamine (20:5/18:1(9Z)) [endoplasmic_reticulum] + 0.00043242 phosphatidylethanolamine (20:5/18:0) [endoplasmic_reticulum] + 0.00050589 phosphatidylethanolamine (20:5/20:5) [endoplasmic_reticulum] + 0.00069281 phosphatidylethanolamine (20:5/20:4) [endoplasmic_reticulum] + 0.00074423 phosphatidylethanolamine (20:4/20:4) [endoplasmic_reticulum] + 0.0016 1-Phosphatidyl-choline (1-hexadecenoyl,2-hexadecadienoyl, 16:1/16:2) [endoplasmic_reticulum] + 0.0056053 1-Phosphatidyl-choline (1-hexadecenoyl,2-hexadecenoyl, 16:1/16:1) [endoplasmic_reticulum] + 0.001859 1-Phosphatidyl-choline (1-hexadecenoyl,2-hexadecanoyl, 16:1/16:0) [endoplasmic_reticulum] + 0.0029256 1-Phosphatidyl-choline (1-hexadecadienoyl,2-(11Z)-octadecenoyl, 16:1/18:1(11Z)) [endoplasmic_reticulum] + 0.0029256 1-Phosphatidyl-choline (1-hexadecadienoyl,2-(9Z)-octadecenoyl, 16:1/18:1(9Z)) [endoplasmic_reticulum] + 0.0016772 1-Phosphatidyl-choline (1-hexadecenoyl,2-(11Z)-octadecenoyl, 16:1/18:1(11Z)) [endoplasmic_reticulum] + 0.0016772 1-Phosphatidyl-choline (1-hexadecenoyl,2-(9Z)-octadecenoyl, 16:1/18:1(9Z)) [endoplasmic_reticulum] + 0.00024819 1-Phosphatidyl-choline (1-hexadecanoyl,2-(11Z)-octadecenoyl, 16:0/18:1(11Z)) [endoplasmic_reticulum] + 0.00024819 1-Phosphatidyl-choline (1-hexadecanoyl,2-(9Z)-octadecenoyl, 16:0/18:1(9Z)) [endoplasmic_reticulum] + 0.0015222 1-Phosphatidyl-choline (1-linoleic acid,2-linolenic acid, 18:3/18:2) [endoplasmic_reticulum] + 0.00010846 1-Phosphatidyl-choline (1-(11Z)-octadecenoyl,2-(11Z)-octadecenoyl, 18:1(11Z)/18:1(11Z)) [endoplasmic_reticulum] + 0.00010846 1-Phosphatidyl-choline (1-(9Z)-octadecenoyl,2-(11Z)-octadecenoyl, 18:1(9Z)/18:1(11Z)) [endoplasmic_reticulum] + 0.00010846 1-Phosphatidyl-choline (1-(9Z)-octadecenoyl,2-(9Z)-octadecenoyl, 18:1(9Z)/18:1(9Z)) [endoplasmic_reticulum] + 0.010798 Monogalactosyldiacylglycerol (1-eicosapentanoyl,2-eicosapentanoyl, 20:5/20:5) [H] + 0.004175 Monogalactosyldiacylglycerol (1-eicosapentanoyl,2-hexadecanoyl, 20:5/16:0) [H] + 0.016817 Monogalactosyldiacylglycerol (1-eicosapentanoyl,2-tetradecanoyl, 20:5/14:0) [H] + 0.0048469 Monogalactosyldiacylglycerol (1-hexadecenoyl,2-hexadecanoyl, 16:1/16:0) [H] + 0.0039592 Digalactosyldiacylglycerol (1-hexadecenoyl,2-hexadecanoyl, 16:1/16:0) [H] + 0.00010287 Digalactosyldiacylglycerol (1-eicosapentanoyl,2-tetradecanoyl, 20:5/14:0) [H] + 0.0019237 Digalactosyldiacylglycerol (1-eicosapentanoyl,2-hexadecanoyl, 20:5/16:0) [H] + 0.0039024 Digalactosyldiacylglycerol (1-eicosapentanoyl,2-hexadecenoyl, 20:5/16:1) [H] + 0.0020912 Sulfoquinovosyldiacylglycerol (1-hexadecanoyl,2-hexadecanoyl, 16:0/16:0) [H] + 0.020576 Sulfoquinovosyldiacylglycerol (1-hexadecenoyl,2-hexadecenoyl, 16:1/16:1) [H] + 0.0033502 Sulfoquinovosyldiacylglycerol (1-hexadecanoyl,2-tetradecanoyl, 16:0/14:0) [H] + 0.00093242 Sulfoquinovosyldiacylglycerol (1-hexadecanoyl,2-tetradecenoyl, 16:0/14:1) [H] + 0.02816 pg160205 [H] + 0.0032155 pg160161 [H] => 29.89 ADP [cytoplasm] + 29.89 H+ [cytoplasm] + 29.89 Phosphate [cytoplasm] | several | - | - | -
ACCOAC_: acetyl-CoA-carboxylase | Acetyl-CoA + ATP + Bicarbonate <=> ADP + H+ + Malonyl-CoA + Phosphate | cytoplasm | - | NSV4U000012.m.13791 or NSV4U000018.m.13798 or NSV4U000019.m.13807 | -
MALCOAtr | Malonyl-CoA [cytoplasm] <=> malcoa [endoplasmic_reticulum] | several | - | - | -
D6ELOW6: Delta 6 desaturase (endoplasmic reticulum) | atp + 2 nadh + h + malcoa + gamma-linolenate => coa + amp + ppi + Di-homo-gamma-linolenate + co2 + 2 nad | endoplasmic_reticulum | - | - | -
D6ELOW3: Delta 6 desaturase (endoplasmic reticulum) | atp + 2 nadh + h + malcoa + stearidonate => coa + amp + ppi + co2 + 2 nad + icosatetranoate | endoplasmic_reticulum | - | - | -
PFK_: 6-phosphofructokinase | ATP + beta-D-Fructose 6-phosphate => ADP + beta-D-Fructose 1,6-bisphosphate + H+ | cytoplasm | - | evm.model.NODE_5867_length_20290_cov_36.061852.5 | -
FBA_: fructose-bisphosphate aldolase cytosolic | beta-D-Fructose 1,6-bisphosphate <=> Dihydroxyacetone phosphate + D-glyceraldehyde 3-phosphate | cytoplasm | - | evm.model.NODE_9244_length_11685_cov_35.430122.3 or NSV4U003311.m.19789 or evm.model.NODE_1838_length_34778_cov_31.392719.2 | -
TPI_: triose-phosphate isomerase_cytosolic | D-glyceraldehyde 3-phosphate <=> Dihydroxyacetone phosphate | cytoplasm | - | evm.model.NODE_14507_length_122425_cov_25.969965.35 | -
GAPDH_: glyceraldehyde 3-phosphate dehydrogenase (NAD) | D-glyceraldehyde 3-phosphate + NAD+ + Phosphate <=> 3-Phospho-D-glyceroyl phosphate + H+ + NADH | cytoplasm | - | evm.model.NODE_11673_length_70417_cov_31.278229.6 or NSV4U001361.m.16533 | -
PDHam2hi: Pyruvate dehydrogenase (lipoamide), chloroplast irreversible | 2-(alpha-Hydroxyethyl)thiamine diphosphate + Lipoamide => S-Acetyldihydrolipoamide + Thiamine diphosphate | H | 1.2.4.1 | evm.model.NODE_3714_length_41776_cov_46.734798.8 | -
PDHam2mi: Pyruvate dehydrogenase (lipoamide), mitochondrial irreversible | Lipoamide + 2-(alpha-Hydroxyethyl)thiamine diphosphate => S-Acetyldihydrolipoamide + Thiamine diphosphate | mitochondrion | 1.2.4.1 | NSV4U004641.m.21788 | -
ATPS3m: ATP synthase  mitochondrial | ADP [mitochondrion] + 3 H+ [cytoplasm] + Phosphate [mitochondrion] <=> ATP [mitochondrion] + 2 H+ [mitochondrion] + H2O [mitochondrion] | several | 3.6.3.14 | 537atp1_mt and 537atp6_mt and 537atp8_mt and 537atp9_mt | -
CBFC: cytochrome b6/f complex | 2 H+ [H] + 2 Plastocyanin(Cu2+) [U] + reduced plastoquinone [U] => 4 H+ [U] + 2 Plastocyanin(Cu+) [U] + oxidized plastoquinone [U] | several | - | NSV4U002192.m.17970 | -
PSIblue: photosystem I (blue light-activated) | Oxidized ferredoxin + 2 H+ + 2 Plastocyanin(Cu+) + 2 photon (406 to 454 nm, indigo/blue) => Reduced ferredoxin + 2 Plastocyanin(Cu2+) | U | - | 537_ycf4_cp and 537_ycf3_cp and 537_psaL_cp and 537_psaJ_cp and 537_psaI_cp and 537_psaF_cp and 537_psaE_cp and 537_psaD_cp and 537_psaC_cp and 537_psaB_cp and 537_psaA_cp | -
FNORh: ferredoxin---NADP+ reductase | Reduced ferredoxin [U] + NADP+ [H] => Oxidized ferredoxin [U] + H+ [H] + NADPH [H] | several | - | evm.model.NODE_3688_length_6209_cov_39.585117.2 and 537_petF_cp | -
PSIred: photosystem I (red light-activated) | Oxidized ferredoxin + 2 H+ + 2 Plastocyanin(Cu+) + 2 photon (662 to 691 nm, red) => Reduced ferredoxin + 2 Plastocyanin(Cu2+) | U | - | 537_ycf4_cp and 537_ycf3_cp and 537_psaL_cp and 537_psaJ_cp and 537_psaI_cp and 537_psaF_cp and 537_psaE_cp and 537_psaD_cp and 537_psaC_cp and 537_psaB_cp and 537_psaA_cp | -
PSIIblue: photosystem II (blue light-activated) | 2 H2O + 4 photon (378 to 482 nm, violet/blue) + 2 oxidized plastoquinone => O2 (Dummy metabolite to resolve Type IV path) + 2 reduced plastoquinone | U | - | evm.model.NODE_4354_length_201559_cov_25.978880.3 and NSV4U021967.m.39315 and NSV4U007281.m.25430 and 537_ycf12_cp and and 537_psbA_cp and 537_psbB_cp and 537_psbC_cp and 537_psbD_cp and 537_psbE_cp and 537_psbF_cp and 537_psbH_cp and 537_psbI_cp and 537_psbJ_cp and 537_psbK_cp and 537_psbL_cp and 537_psbN_cp and 537_psbT_cp and 537_psbV_1_cp and 537_psbV_2_cp and 537_psbW_cp and 537_psbX_cp and 537_psbY_cp and 537_psbZ_cp | -
PSIIred: photosystem II (red light-activated) | 2 H2O + 4 photon (659 to 684 nm, red) + 2 oxidized plastoquinone => O2 (Dummy metabolite to resolve Type IV path) + 2 reduced plastoquinone | U | - | evm.model.NODE_4354_length_201559_cov_25.978880.3 and NSV4U021967.m.39315 and NSV4U007281.m.25430 and 537_ycf12_cp and and 537_psbA_cp and 537_psbB_cp and 537_psbC_cp and 537_psbD_cp and 537_psbE_cp and 537_psbF_cp and 537_psbH_cp and 537_psbI_cp and 537_psbJ_cp and 537_psbK_cp and 537_psbL_cp and 537_psbN_cp and 537_psbT_cp and 537_psbV_1_cp and 537_psbV_2_cp and 537_psbW_cp and 537_psbX_cp and 537_psbY_cp and 537_psbZ_cp | -
KAS14h | Malonyl-[acyl-carrier protein] + acACP => acyl carrier protein + Acetoacetyl-ACP + CO2 | H | - | - | -
ACOATA: Acetyl-CoA ACP transacylase | Acetyl-CoA + acyl carrier protein => CoA + acACP | H | 2.3.1.-, 2.3.1.179, 2.3.1.180 | - | -